Amino sugar and nucleotide sugar metabolism in Yarrowia lipolytica
Subsystem of Genome-scale model of Yarrowia lipolytica W29 (yhong075-sketch/iyali26_gem), a genome-scale metabolic model of Yarrowia lipolytica. It holds 14 reactions and 20 genes.

reaction | equation | compartment | EC | gene rule | PMID
R1946: ATP:D-glucosamine 6-phosphotransferase | ATP + D-glucosamine => H+_p+1 + ADP + alpha-D-glucosamine 6-phosphate | cytoplasm | 2.7.1.1, 2.7.1.- | COBRAProtein414 or YALI1_E18539g or COBRAProtein971 | -
R335: glutamine-fructose-6-phosphate transaminase | L-glutamine + D-fructose 6-phosphate + 2 H+_p+1 => L-glutamate + alpha-D-glucosamine 6-phosphate | cytoplasm | 2.6.1.16 | YALI1_B27874g | -
R324: glucosamine-6-phosphate deaminase | H2O + alpha-D-glucosamine 6-phosphate => ammonium + D-fructose 6-phosphate + 2 H+_p+1 | cytoplasm | 3.5.99.6 | YALI1_C01965g | -
R640: phosphoglucosamine mutase | alpha-D-glucosamine 1-phosphate + H+_p+1 <=> alpha-D-glucosamine 6-phosphate | cytoplasm | 5.4.2.10, 5.4.2.3 | YALI1_E35005g | -
R561: N-acetylglucosamine-6-phosphate synthase | acetyl-CoA + alpha-D-glucosamine 6-phosphate <=> CoA + N-acetyl-D-glucosamine 6-phosphate | cytoplasm | 2.3.1.4 | YALI1_D25450g | -
R632: phosphoacetylglucosamine mutase | N-acetyl-D-glucosamine 6-phosphate <=> N-acetyl-alpha-D-glucosamine 1-phosphate | cytoplasm | 5.4.2.3 | YALI1_E35005g | -
R778: UDP-N-acetylglucosamine diphosphorylase | UTP + N-acetyl-alpha-D-glucosamine 1-phosphate <=> 2 H+_p+1 + diphosphate + UDP-N-acetyl-alpha-D-glucosamine | cytoplasm | 2.7.7.23 | YALI1_E03762g | -
R2108: UTP:N-acetyl-alpha-D-glucosamine-1-phosphate uridylyltransferase | H+_p+1 + UTP + N-acetyl-alpha-D-glucosamine 1-phosphate => diphosphate + UDP-N-acetyl-D-glucosamine | cytoplasm | 2.7.7.23 | YALI1_E03762g | -
R211: chitin synthase | UDP-N-acetyl-alpha-D-glucosamine => H+_p+1 + UDP + chitin | cytoplasm | 2.4.1.16 | YALI1_B21313g or YALI1_D34288g or YALI1_D04055g or YALI1_C33406g or COBRAProtein239 or COBRAProtein240 or YALI1_F36415g | -
R210: chitin deacetylase | H2O [cytoplasm] + chitin [cytoplasm] => H+_p+1 [cytoplasm] + acetate [cytoplasm] + chitosan [endosome] | several | 3.5.1.41 | YALI1_F38476g | -
R2092: [1,4-(N-Acetyl-beta-D-glucosaminyl)]n glycanohydrolase | H2O + chitin => N-Acetyl-D-Glucosamine | cytoplasm | 3.2.1.14 | YALI1_A02198g or YALI1_D28351g or YALI1_F06904g | -
R2013: N-Acetyl-D-Glucosamine kinase | ATP + N-Acetyl-D-Glucosamine => ADP + N-acetyl-D-glucosamine 6-phosphate | cytoplasm | 2.7.1.162 | - | -
R1947: N-Acetyl-D-glucosamine-6-phosphate amidohydrolase | H2O + N-acetyl-D-glucosamine 6-phosphate => acetate + alpha-D-glucosamine 6-phosphate | cytoplasm | 3.5.1.25 | YALI1_E23988g | -
R2109: N-Acetyl-D-glucosamine 1-phosphate 1,6-phosphomutase | N-acetyl-D-glucosamine 6-phosphate <=> N-acetyl-alpha-D-glucosamine 1-phosphate | cytoplasm | 5.4.2.3 | YALI1_E35005g | -

Genes: YALI1_F38476g, YALI1_B21313g, YALI1_D34288g, YALI1_D04055g, YALI1_C33406g, COBRAProtein239, COBRAProtein240, YALI1_F36415g, YALI1_C01965g, YALI1_B27874g, YALI1_D25450g, YALI1_E35005g, YALI1_E03762g, COBRAProtein414, YALI1_E18539g, COBRAProtein971, YALI1_E23988g, YALI1_A02198g, YALI1_D28351g, YALI1_F06904g